Taurine and hypotaurine metabolism in Enterococcus mundtii
Subsystem of 53346.53 (emmamglass/PATHGENN), a genome-scale metabolic model of Enterococcus mundtii. It holds 4 reactions and 6 genes.
The model file names no subsystems; reactions are grouped by the subsystem or pathway that their identifiers have in BiGG, VMH, KEGG or MetaCyc, so a group may be only a fragment of its pathway.
The model names genes by KEGG entries, such as rtg:NCTC13098_06494. These are probably homologs, not this organism's own genes.

reaction | equation | compartment | EC | gene rule | PMID
Acetyl-Coa:Phosphate Acetyltransferase | Phosphate + Acetyl-CoA ⇌ Acetylphosphate + CoA | cytosol | 2.3.1.8 | rtg:NCTC13098_06494 or emu:EMQU_2119 or emu:EMQU_2202 | -
Acetate Kinase (Ec:2.7.2.1) | ATP + Acetate ⇌ ADP + Acetylphosphate | cytosol | 2.7.2.1, 2.7.2.15 | achr:C2U31_11105 or emu:EMQU_2620 | -
3-Sulfino-L-alanine carboxy-lyase | 3-Sulfinoalanine + H+ → Hypotaurine + CO2 | cytosol | 4.1.1.15, 4.1.1.29 | vni:VIBNI_A2557 | -
3-Sulfo-L-Alanine Carboxy-Lyase (Taurine-Forming) | L-Cysteate + H+ → Taurine + CO2 | cytosol | 4.1.1.-, 4.1.1.15, 4.1.1.29 | vni:VIBNI_A2557 | -